# Cardiolipin Biosynthesis CL(8:0/16:0/i-16:0/i-19:0) (SMP0314270)

Organism: Mus musculus
Category: Metabolite Pathway / Metabolic

## Description
Cardiolipin (CL) is an important component of the inner mitochondrial membrane where it constitutes about 20% of the total lipid composition. It is essential for the optimal function of numerous enzymes that are involved in mitochondrial energy metabolism (Wikipedia). Cardiolipin biosynthesis occurs mainly in the mitochondria, but there also exists an alternative synthesis route for CDP-diacylglycerol that takes place in the endoplasmic reticulum. This second route may supplement this pathway. All membrane-localized enzymes are coloured dark green in the image. First, dihydroxyacetone phosphate (or glycerone phosphate) from glycolysis is used by the cytosolic enzyme glycerol-3-phosphate dehydrogenase [NAD(+)] to synthesize sn-glycerol 3-phosphate. Second, the mitochondrial outer membrane enzyme glycerol-3-phosphate acyltransferase esterifies an acyl-group to the sn-1 position of sn-glycerol 3-phosphate to form 1-acyl-sn-glycerol 3-phosphate (lysophosphatidic acid or LPA). Third, the enzyme 1-acyl-sn-glycerol-3-phosphate acyltransferase converts LPA into phosphatidic acid (PA or 1,2-diacyl-sn-glycerol 3-phosphate) by esterifying an acyl-group to the sn-2 position of the glycerol backbone. PA is then transferred to the inner mitochondrial membrane to continue cardiolipin synthesis. Fourth, magnesium-dependent phosphatidate cytidylyltransferase catalyzes the conversion of PA into CDP-diacylglycerol. Fifth, CDP-diacylglycerol--glycerol-3-phosphate 3-phosphatidyltransferase synthesizes phosphatidylglycerophosphate (PGP). Sixth, phosphatidylglycerophosphatase and protein-tyrosine phosphatase dephosphorylates PGP to form phosphatidylglycerol (PG). Last, cardiolipin synthase catalyzes the synthesis of cardiolipin by transferring a phosphatidyl group from a second CDP-diacylglycerol to PG. It requires a divalent metal cation cofactor.

## Reactions among these elements
1. Dihydroxyacetone phosphate + NADH => Glycerol 3-phosphate + NAD; catalysed by Glycerol-3-phosphate dehydrogenase [NAD(+)], cytoplasmic (Gpd1)
2. Octanoyl-CoA + Glycerol 3-phosphate => Coenzyme A + LysoPA(8:0/0:0); catalysed by Glycerol-3-phosphate acyltransferase (Gpam)

## Proteins
Glycerol-3-phosphate dehydrogenase [NAD(+)], cytoplasmic (Gpd1, P13707); Glycerol-3-phosphate dehydrogenase [NAD(+)], cytoplasmic (Gpd1, Q5DTS5); 1-Acyl-sn-glycerol-3-phosphate acyltransferase epsilon (Agpat5, Q9D1E8); 1-acyl-sn-glycerol-3-phosphate acyltransferase epsilon (Agpat5, Q8CGN6); Phosphatidate cytidylyltransferase 2 (Cds2, Q99L43); Phosphatidate cytidylyltransferase 2 (Cds2, Q6NSU1); CDP-diacylglycerol--glycerol-3-phosphate 3-phosphatidyltransferase, mitochondrial (Pgs1, Q8BHF7); CDP-diacylglycerol--glycerol-3-phosphate 3-phosphatidyltransferase, mitochondrial (Pgs1, Q8R4R7); Phosphatidylglycerophosphatase and protein-tyrosine phosphatase 1 (Ptpmt1, Q66GT5); Phosphatidylglycerophosphatase and protein-tyrosine phosphatase 1 (Ptpmt1, Q9D622); Glycerol-3-phosphate acyltransferase; Cardiolipin synthase

## Genes in the diagram
Gpam, Crls1

## Metabolites
CDP-DG(i-16:0/i-19:0); Coenzyme A; Cytidine monophosphate; Cytidine triphosphate; Dihydroxyacetone phosphate; Glycerol 3-phosphate; Hydrogen Ion; LysoPA(8:0/0:0); NAD; NADH; Octanoyl-CoA; PA(8:0/16:0); PG(16:0/16:0); Phosphate; Pyrophosphate; Water

## References
PMID 3027100, PMID 3755721, PMID 3015943, PMID 1721057, PMID 16682971, PMID 16141072